A KEGG organism pathway
Organism: Halorhabdus sp. SVX81 (Prokaryotes > Archaea > Methanobacteriota > Halorhabdus)
Genes are placed on KEGG's reference pathway by orthology. The organism may not use every step.

## Reaction sequence 1
1. Pyruvate => (S)-2-Acetolactate. (S)-2-Acetolactate + CO2 <=> 2 Pyruvate (R00226, EC 2.2.1.6). Catalysed by acetolactate synthase I/II/III large subunit: ilvB (SVXHr_1955); acetolactate synthase I/III small subunit: ilvH (SVXHr_1954).
2. (S)-2-Acetolactate <=> 3-Hydroxy-3-methyl-2-oxobutanoic acid (R05071, EC 1.1.1.86). Catalysed by ketol-acid reductoisomerase: ilvC (SVXHr_1953).
3. 3-Hydroxy-3-methyl-2-oxobutanoic acid => (R)-2,3-Dihydroxy-3-methylbutanoate. (R)-2,3-Dihydroxy-3-methylbutanoate + NADP+ <=> 3-Hydroxy-3-methyl-2-oxobutanoic acid + NADPH + H+ (R04440, EC 1.1.1.86). Catalysed by ketol-acid reductoisomerase: ilvC.
* Alternative to steps 2-3: (S)-2-Acetolactate => (R)-2,3-Dihydroxy-3-methylbutanoate. (R)-2,3-Dihydroxy-3-methylbutanoate + NADP+ <=> (S)-2-Acetolactate + NADPH + H+ (R04439, EC 1.1.1.86). Catalysed by ketol-acid reductoisomerase: ilvC.
4. (R)-2,3-Dihydroxy-3-methylbutanoate => 3-Methyl-2-oxobutanoic acid. (R)-2,3-Dihydroxy-3-methylbutanoate <=> 3-Methyl-2-oxobutanoic acid + H2O (R04441, EC 4.2.1.9). Catalysed by dihydroxy-acid dehydratase: ilvD (SVXHr_0852), ilvD2 (SVXHr_2208).
5. 3-Methyl-2-oxobutanoic acid <=> L-Valine. L-Valine + 2-Oxoglutarate <=> 3-Methyl-2-oxobutanoic acid + L-Glutamate (R01214, EC 2.6.1.42). Catalysed by branched-chain amino acid aminotransferase: ilvE (SVXHr_1647), ilvE2 (SVXHr_2078), ilvE3 (SVXHr_2627).
6. New starting compound: 2-Oxobutanoate => (S)-2-Aceto-2-hydroxybutanoate. Pyruvate + 2-Oxobutanoate <=> (S)-2-Aceto-2-hydroxybutanoate + CO2 (R08648, EC 2.2.1.6). Catalysed by acetolactate synthase I/II/III large subunit: ilvB; acetolactate synthase I/III small subunit: ilvH.
7. (S)-2-Aceto-2-hydroxybutanoate <=> (R)-3-Hydroxy-3-methyl-2-oxopentanoate (R05069, EC 1.1.1.86). Catalysed by ketol-acid reductoisomerase: ilvC.
8. (R)-3-Hydroxy-3-methyl-2-oxopentanoate => (R)-2,3-Dihydroxy-3-methylpentanoate. (R)-2,3-Dihydroxy-3-methylpentanoate + NADP+ <=> (R)-3-Hydroxy-3-methyl-2-oxopentanoate + NADPH + H+ (R05068, EC 1.1.1.86). Catalysed by ketol-acid reductoisomerase: ilvC.
9. (R)-2,3-Dihydroxy-3-methylpentanoate => (S)-3-Methyl-2-oxopentanoic acid. (R)-2,3-Dihydroxy-3-methylpentanoate <=> (S)-3-Methyl-2-oxopentanoic acid + H2O (R05070, EC 4.2.1.9). Catalysed by dihydroxy-acid dehydratase: ilvD, ilvD2.
10. (S)-3-Methyl-2-oxopentanoic acid <=> L-Isoleucine. L-Isoleucine + 2-Oxoglutarate <=> (S)-3-Methyl-2-oxopentanoic acid + L-Glutamate (R02199, EC 2.6.1.42). Catalysed by branched-chain amino acid aminotransferase: ilvE, ilvE2, ilvE3.

## Reaction sequence 2
1. 5-Phospho-alpha-D-ribose 1-diphosphate => 1-(5-Phospho-D-ribosyl)-ATP. 1-(5-Phospho-D-ribosyl)-ATP + Diphosphate <=> ATP + 5-Phospho-alpha-D-ribose 1-diphosphate (R01071, EC 2.4.2.17). Catalysed by ATP phosphoribosyltransferase: hisG (SVXHr_0110).
2. 1-(5-Phospho-D-ribosyl)-ATP => Phosphoribosyl-AMP. 1-(5-Phospho-D-ribosyl)-ATP + H2O <=> Phosphoribosyl-AMP + Diphosphate (R04035, EC 3.6.1.31). Catalysed by phosphoribosyl-ATP pyrophosphohydrolase: hisI (SVXHr_0217).
3. Phosphoribosyl-AMP => 5-(5-Phospho-D-ribosylaminoformimino)-1-(5-phosphoribosyl)-imidazole-4-carboxamide. Phosphoribosyl-AMP + H2O <=> 5-(5-Phospho-D-ribosylaminoformimino)-1-(5-phosphoribosyl)-imidazole-4-carboxamide (R04037, EC 3.5.4.19). Catalysed by phosphoribosyl-AMP cyclohydrolase: hisI2 (SVXHr_2774).
4. 5-(5-Phospho-D-ribosylaminoformimino)-1-(5-phosphoribosyl)-imidazole-4-carboxamide <=> N-(5'-Phospho-D-1'-ribulosylformimino)-5-amino-1-(5''-phospho-D-ribosyl)-4-imidazolecarboxamide (R04640, EC 5.3.1.16). Catalysed by phosphoribosylformimino-5-aminoimidazole carboxamide ribotide isomerase: hisA (SVXHr_2429).
5. N-(5'-Phospho-D-1'-ribulosylformimino)-5-amino-1-(5''-phospho-D-ribosyl)-4-imidazolecarboxamide => D-erythro-1-(Imidazol-4-yl)glycerol 3-phosphate. N-(5'-Phospho-D-1'-ribulosylformimino)-5-amino-1-(5''-phospho-D-ribosyl)-4-imidazolecarboxamide + L-Glutamine <=> D-erythro-1-(Imidazol-4-yl)glycerol 3-phosphate + 1-(5'-Phosphoribosyl)-5-amino-4-imidazolecarboxamide + L-Glutamate (R04558, EC 4.3.2.10). Catalysed by imidazole glycerol-phosphate synthase subunit HisF: hisF (SVXHr_1964); imidazole glycerol-phosphate synthase subunit HisH: hisH (SVXHr_2782).
6. D-erythro-1-(Imidazol-4-yl)glycerol 3-phosphate => 3-(Imidazol-4-yl)-2-oxopropyl phosphate. D-erythro-1-(Imidazol-4-yl)glycerol 3-phosphate <=> 3-(Imidazol-4-yl)-2-oxopropyl phosphate + H2O (R03457, EC 4.2.1.19). Catalysed by imidazoleglycerol-phosphate dehydratase: hisB (SVXHr_2427).
7. 3-(Imidazol-4-yl)-2-oxopropyl phosphate => L-Histidinol phosphate. L-Histidinol phosphate + 2-Oxoglutarate <=> 3-(Imidazol-4-yl)-2-oxopropyl phosphate + L-Glutamate (R03243, EC 2.6.1.9). Catalysed by histidinol-phosphate aminotransferase: hisC (SVXHr_1216).
8. L-Histidinol phosphate => L-Histidinol. L-Histidinol phosphate + H2O <=> L-Histidinol + Orthophosphate (R03013, EC 3.1.3.15). Catalysed by histidinol-phosphatase (PHP family): pol4 (SVXHr_1266).
9. L-Histidinol => L-Histidinal. L-Histidinol + NAD+ <=> L-Histidinal + NADH + H+ (R03012, EC 1.1.1.23). Catalysed by histidinol dehydrogenase: hisD (SVXHr_1124).
10. L-Histidinal => L-Histidine. L-Histidinal + H2O + NAD+ <=> L-Histidine + NADH + H+ (R01163, EC 1.1.1.23). Catalysed by histidinol dehydrogenase: hisD.

## Reaction sequence 3
1. Chorismate => Anthranilate. Chorismate + Ammonia <=> Anthranilate + Pyruvate + H2O (R00985, EC 4.1.3.27). Catalysed by anthranilate synthase component I: trpE (SVXHr_0342), trpE2 (SVXHr_2081); anthranilate synthase component II: trpG (SVXHr_0341), trpG2 (SVXHr_2080). Alternatively: Chorismate + L-Glutamine <=> Anthranilate + Pyruvate + L-Glutamate (R00986, EC 4.1.3.27). Catalysed by anthranilate synthase component I: trpE, trpE2; anthranilate synthase component II: trpG, trpG2.
2. Anthranilate => N-(5-Phospho-D-ribosyl)anthranilate. N-(5-Phospho-D-ribosyl)anthranilate + Diphosphate <=> Anthranilate + 5-Phospho-alpha-D-ribose 1-diphosphate (R01073, EC 2.4.2.18). Catalysed by anthranilate phosphoribosyltransferase: trpD (SVXHr_0344), trpD2 (SVXHr_2795).
3. N-(5-Phospho-D-ribosyl)anthranilate <=> 1-(2-Carboxyphenylamino)-1-deoxy-D-ribulose 5-phosphate (R03509, EC 5.3.1.24). Catalysed by phosphoribosylanthranilate isomerase: trpF (SVXHr_0343).
4. 1-(2-Carboxyphenylamino)-1-deoxy-D-ribulose 5-phosphate => Indoleglycerol phosphate. 1-(2-Carboxyphenylamino)-1-deoxy-D-ribulose 5-phosphate <=> Indoleglycerol phosphate + CO2 + H2O (R03508, EC 4.1.1.48). Catalysed by indole-3-glycerol phosphate synthase: trpC (SVXHr_0445).
5. Indoleglycerol phosphate => L-Tryptophan. L-Serine + Indoleglycerol phosphate <=> L-Tryptophan + D-Glyceraldehyde 3-phosphate + H2O (R02722, EC 4.2.1.20). Catalysed by tryptophan synthase alpha chain: trpA (SVXHr_0443); tryptophan synthase beta chain: trpB (SVXHr_0444), trpB2 (SVXHr_1027).

## Reaction sequence 4
1. Glycerone phosphate <=> D-Glyceraldehyde 3-phosphate. D-Glyceraldehyde 3-phosphate <=> Glycerone phosphate (R01015, EC 5.3.1.1). Catalysed by triosephosphate isomerase (TIM): tpiA (SVXHr_0773), tpiA2 (SVXHr_1223).
2. D-Glyceraldehyde 3-phosphate <=> 3-Phospho-D-glyceroyl phosphate. D-Glyceraldehyde 3-phosphate + Orthophosphate + NAD+ <=> 3-Phospho-D-glyceroyl phosphate + NADH + H+ (R01061, EC 1.2.1.12). Catalysed by glyceraldehyde 3-phosphate dehydrogenase (phosphorylating): gapA (SVXHr_2014).
3. 3-Phospho-D-glyceroyl phosphate <=> 3-Phospho-D-glycerate. ATP + 3-Phospho-D-glycerate <=> ADP + 3-Phospho-D-glyceroyl phosphate (R01512, EC 2.7.2.3). Catalysed by phosphoglycerate kinase: pgk (SVXHr_2013).
4. 3-Phospho-D-glycerate <=> 2-Phospho-D-glycerate. 2-Phospho-D-glycerate <=> 3-Phospho-D-glycerate (R01518, EC 5.4.2.12). Catalysed by 2,3-bisphosphoglycerate-independent phosphoglycerate mutase: gpmI (SVXHr_0033).
5. 2-Phospho-D-glycerate <=> Phosphoenolpyruvate. 2-Phospho-D-glycerate <=> Phosphoenolpyruvate + H2O (R00658, EC 4.2.1.11). Catalysed by enolase 1/2/3: eno (SVXHr_2050).
6. Phosphoenolpyruvate => Pyruvate. ATP + Pyruvate <=> ADP + Phosphoenolpyruvate (R00200, EC 2.7.1.40). Catalysed by pyruvate kinase: ppsA (SVXHr_0154).

## Reaction sequence 5
1. L-Aspartate => 4-Phospho-L-aspartate. ATP + L-Aspartate <=> ADP + 4-Phospho-L-aspartate (R00480, EC 2.7.2.4). Catalysed by aspartate kinase: lysC (SVXHr_0382).
2. 4-Phospho-L-aspartate => L-Aspartate 4-semialdehyde. L-Aspartate 4-semialdehyde + Orthophosphate + NADP+ <=> 4-Phospho-L-aspartate + NADPH + H+ (R02291, EC 1.2.1.11). Catalysed by aspartate-semialdehyde dehydrogenase: asd (SVXHr_0834).
3. L-Aspartate 4-semialdehyde => L-Homoserine. L-Homoserine + NAD+ <=> L-Aspartate 4-semialdehyde + NADH + H+ (R01773, EC 1.1.1.3). Catalysed by homoserine dehydrogenase: thrA (SVXHr_0805). Alternatively: L-Homoserine + NADP+ <=> L-Aspartate 4-semialdehyde + NADPH + H+ (R01775, EC 1.1.1.3). Catalysed by homoserine dehydrogenase: thrA.
4. L-Homoserine => O-Phospho-L-homoserine. ATP + L-Homoserine <=> ADP + O-Phospho-L-homoserine (R01771, EC 2.7.1.39). Catalysed by homoserine kinase: thrB (SVXHr_1405).
5. O-Phospho-L-homoserine => L-Threonine. O-Phospho-L-homoserine + H2O <=> L-Threonine + Orthophosphate (R01466, EC 4.2.3.1). Catalysed by threonine synthase: thrC (SVXHr_0133), thrC2 (SVXHr_0366), thrC3 (SVXHr_1782).

## Reaction sequence 6
1. D-Fructose 6-phosphate + D-Glyceraldehyde 3-phosphate <=> D-Erythrose 4-phosphate + D-Xylulose 5-phosphate (R01067, EC 2.2.1.1). Catalysed by transketolase: tktA1 (SVXHr_0768), tktA2 (SVXHr_0769).
2. D-Erythrose 4-phosphate + D-Fructose 6-phosphate <=> Sedoheptulose 7-phosphate + D-Glyceraldehyde 3-phosphate. Sedoheptulose 7-phosphate + D-Glyceraldehyde 3-phosphate <=> D-Erythrose 4-phosphate + D-Fructose 6-phosphate (R08575, EC 2.2.1.2). Catalysed by transaldolase: talA (SVXHr_0770).
3. Sedoheptulose 7-phosphate + D-Glyceraldehyde 3-phosphate <=> D-Ribose 5-phosphate + D-Xylulose 5-phosphate (R01641, EC 2.2.1.1). Catalysed by transketolase: tktA1, tktA2.
4. D-Xylulose 5-phosphate <=> D-Ribulose 5-phosphate. D-Ribulose 5-phosphate <=> D-Xylulose 5-phosphate (R01529, EC 5.1.3.1). Catalysed by ribulose-phosphate 3-epimerase: rpe (SVXHr_0783).
5. D-Ribulose 5-phosphate <=> D-Ribose 5-phosphate. D-Ribose 5-phosphate <=> D-Ribulose 5-phosphate (R01056, EC 5.3.1.6). Catalysed by ribose 5-phosphate isomerase A: rpiA (SVXHr_0785).

## Reaction sequence 7
1. L-Glutamate => LysW-L-glutamate. L-Glutamate + alpha-Aminoadipate carrier protein LysW + ATP <=> LysW-L-glutamate + ADP + Orthophosphate (R10929, EC 6.3.2.60). Catalysed by glutamate---[amino group carrier protein] ligase: lysX (SVXHr_0124).
2. LysW-L-glutamate => LysW-L-glutamyl 5-phosphate. LysW-L-glutamate + ATP <=> LysW-L-glutamyl 5-phosphate + ADP (R10930, EC 2.7.2.19). Catalysed by [amino group carrier protein]-L-2-aminoadipate/L-glutamate 6-kinase: argB (SVXHr_0126).
3. LysW-L-glutamyl 5-phosphate => LysW-L-glutamate 5-semialdehyde. LysW-L-glutamyl 5-phosphate + NADPH + H+ <=> LysW-L-glutamate 5-semialdehyde + NADP+ + Orthophosphate (R10931, EC 1.2.1.106). Catalysed by [amino group carrier protein]-6-phospho-L-2-aminoadipate/5-phospho-L-glutamate reductase: argC (SVXHr_0125).
4. LysW-L-glutamate 5-semialdehyde => LysW-L-ornithine. LysW-L-glutamate 5-semialdehyde + L-Glutamate <=> LysW-L-ornithine + 2-Oxoglutarate (R10932, EC 2.6.1.-). Catalysed by [amino-group carrier protein]-gamma-(L-lysyl/L-ornithyl)-L-glutamate aminotransferase: argD (SVXHr_0127).
5. LysW-L-ornithine => L-Ornithine. LysW-L-ornithine + H2O <=> L-Ornithine + alpha-Aminoadipate carrier protein LysW (R10933, EC 3.5.1.132). Catalysed by [amino group carrier protein]-lysine/ornithine hydrolase: argE (SVXHr_0128).

## Reaction sequence 8
1. Pyruvate => (R)-2-Methylmalate. Acetyl-CoA + Pyruvate + H2O <=> (R)-2-Methylmalate + CoA (R07399, EC 2.3.3.21). Catalysed by (R)-citramalate synthase: leuA3 (SVXHr_2130).
2. (R)-2-Methylmalate => 2-Methylmaleate. (R)-2-Methylmalate <=> 2-Methylmaleate + H2O (R03896, EC 4.2.1.35). Catalysed by 3-isopropylmalate/(R)-2-methylmalate dehydratase large subunit: leuC (SVXHr_1952); 3-isopropylmalate/(R)-2-methylmalate dehydratase small subunit: leuD (SVXHr_1951).
3. 2-Methylmaleate => D-erythro-3-Methylmalate. 2-Methylmaleate + H2O <=> D-erythro-3-Methylmalate (R03898, EC 4.2.1.35). Catalysed by 3-isopropylmalate/(R)-2-methylmalate dehydratase large subunit: leuC; 3-isopropylmalate/(R)-2-methylmalate dehydratase small subunit: leuD.
4. D-erythro-3-Methylmalate => 2-Oxobutanoate. 2-Oxobutanoate + CO2 + NADH + H+ <=> D-erythro-3-Methylmalate + NAD+ (R00994, EC 1.1.1.85). Catalysed by 3-isopropylmalate dehydrogenase: leuB (SVXHr_1945).

## Reaction sequence 9
1. Oxaloacetate + Acetyl-CoA => Citrate. Citrate + CoA <=> Acetyl-CoA + H2O + Oxaloacetate (R00351, EC 2.3.3.1, 2.3.3.5). Catalysed by citrate synthase: gltA2 (SVXHr_0106), gltA3 (SVXHr_2023).
2. Citrate => Isocitrate. Citrate <=> cis-Aconitate + H2O (R01325, EC 4.2.1.3). Catalysed by aconitate hydratase: acnA (SVXHr_2703). Then: Isocitrate <=> cis-Aconitate + H2O (R01900, EC 4.2.1.3). Catalysed by aconitate hydratase: acnA. Alternatively: Citrate <=> Isocitrate (R01324, EC 4.2.1.3). Catalysed by aconitate hydratase: acnA.
3. Isocitrate => 2-Oxoglutarate. Isocitrate + NADP+ <=> Oxalosuccinate + NADPH + H+ (R01899, EC 1.1.1.42). Catalysed by isocitrate dehydrogenase: icd (SVXHr_1301). Then: Oxalosuccinate <=> 2-Oxoglutarate + CO2 (R00268, EC 1.1.1.42). Catalysed by isocitrate dehydrogenase: icd. Alternatively: Isocitrate + NADP+ <=> 2-Oxoglutarate + CO2 + NADPH + H+ (R00267, EC 1.1.1.42). Catalysed by isocitrate dehydrogenase: icd.

## Reaction sequence 10
1. L-Glutamate => L-Glutamyl 5-phosphate. ATP + L-Glutamate <=> ADP + L-Glutamyl 5-phosphate (R00239, EC 2.7.2.11). Catalysed by glutamate 5-kinase: proB (SVXHr_0254).
2. L-Glutamyl 5-phosphate => L-Glutamate 5-semialdehyde. L-Glutamate 5-semialdehyde + Orthophosphate + NADP+ <=> L-Glutamyl 5-phosphate + NADPH + H+ (R03313, EC 1.2.1.41). Catalysed by glutamate-5-semialdehyde dehydrogenase: proA (SVXHr_0255).
3. L-Glutamate 5-semialdehyde => (S)-1-Pyrroline-5-carboxylate. L-Glutamate 5-semialdehyde <=> (S)-1-Pyrroline-5-carboxylate + H2O (R03314). Non-enzymatic.
4. (S)-1-Pyrroline-5-carboxylate => L-Proline. L-Proline + NADP+ <=> (S)-1-Pyrroline-5-carboxylate + NADPH + H+ (R01251, EC 1.5.1.2). Catalysed by pyrroline-5-carboxylate reductase: proC (SVXHr_0252).

## Reaction sequence 11
1. Carbamoyl phosphate + L-Ornithine => L-Citrulline. Carbamoyl phosphate + L-Ornithine <=> Orthophosphate + L-Citrulline (R01398, EC 2.1.3.3). Catalysed by ornithine carbamoyltransferase: argF (SVXHr_0129).
2. L-Citrulline + L-Aspartate => N-(L-Arginino)succinate. ATP + L-Citrulline + L-Aspartate <=> AMP + Diphosphate + N-(L-Arginino)succinate (R01954, EC 6.3.4.5). Catalysed by argininosuccinate synthase: argG (SVXHr_0122).
3. N-(L-Arginino)succinate => L-Arginine + Fumarate. N-(L-Arginino)succinate <=> Fumarate + L-Arginine (R01086, EC 4.3.2.1). Catalysed by argininosuccinate lyase: argH (SVXHr_0123).

## Reaction sequence 12
1. L-Serine => O-Acetyl-L-serine. L-Serine + Acetyl-CoA <=> O-Acetyl-L-serine + CoA (R00586, EC 2.3.1.30). Catalysed by serine O-acetyltransferase: cysE (SVXHr_1291).
2. O-Acetyl-L-serine + Hydrogen sulfide => L-Cysteine. O-Acetyl-L-serine + Hydrogen sulfide <=> L-Cysteine + Acetate (R00897, EC 2.5.1.47). Catalysed by cysteine synthase: cysK (SVXHr_0492), cysK2 (SVXHr_0694), cysK3 (SVXHr_1086), cysK4 (SVXHr_1864).

## Reaction sequence 13 (genes listed for only part of it)
1. L-Aspartate => 4-Phospho-L-aspartate. Reaction R00480 (lysC), as in step 1 of reaction sequence 5.
2. 4-Phospho-L-aspartate => L-Aspartate 4-semialdehyde. Reaction R02291 (asd), as in step 2 of reaction sequence 5.
3. L-Aspartate 4-semialdehyde => (2S,4S)-4-Hydroxy-2,3,4,5-tetrahydrodipicolinate. L-Aspartate 4-semialdehyde + Pyruvate <=> (2S,4S)-4-Hydroxy-2,3,4,5-tetrahydrodipicolinate + H2O (R10147, EC 4.3.3.7). Catalysed by 4-hydroxy-tetrahydrodipicolinate synthase: dapA (SVXHr_0639).
4. (2S,4S)-4-Hydroxy-2,3,4,5-tetrahydrodipicolinate => 2,3,4,5-Tetrahydrodipicolinate. 2,3,4,5-Tetrahydrodipicolinate + NAD+ + H2O <=> (2S,4S)-4-Hydroxy-2,3,4,5-tetrahydrodipicolinate + NADH + H+ (R04198, EC 1.17.1.8). Catalysed by 4-hydroxy-tetrahydrodipicolinate reductase: dapB (SVXHr_0638). Alternatively: 2,3,4,5-Tetrahydrodipicolinate + NADP+ + H2O <=> (2S,4S)-4-Hydroxy-2,3,4,5-tetrahydrodipicolinate + NADPH + H+ (R04199, EC 1.17.1.8). Catalysed by 4-hydroxy-tetrahydrodipicolinate reductase: dapB.
5. 2,3,4,5-Tetrahydrodipicolinate => N-Succinyl-2-L-amino-6-oxoheptanedioate. Succinyl-CoA + 2,3,4,5-Tetrahydrodipicolinate + H2O <=> CoA + N-Succinyl-2-L-amino-6-oxoheptanedioate (R04365, EC 2.3.1.117). Catalysed by 2,3,4,5-tetrahydropyridine-2,6-dicarboxylate N-succinyltransferase: dapD (SVXHr_0637).
6. N-Succinyl-2-L-amino-6-oxoheptanedioate => N-Succinyl-LL-2,6-diaminoheptanedioate. Reaction R04475. No gene is listed for this step.
7. N-Succinyl-LL-2,6-diaminoheptanedioate => LL-2,6-Diaminoheptanedioate. N-Succinyl-LL-2,6-diaminoheptanedioate + H2O <=> Succinate + LL-2,6-Diaminoheptanedioate (R02734, EC 3.5.1.18). Catalysed by succinyl-diaminopimelate desuccinylase: argE2 (SVXHr_1886).
8. LL-2,6-Diaminoheptanedioate => meso-2,6-Diaminoheptanedioate. Reaction R02735. No gene is listed for this step.
9. meso-2,6-Diaminoheptanedioate => L-Lysine. meso-2,6-Diaminoheptanedioate <=> L-Lysine + CO2 (R00451, EC 4.1.1.20). Catalysed by diaminopimelate decarboxylase: lysA (SVXHr_1887).

## Reaction sequence 14 (genes listed for only part of it)
1. L-Aspartate => 4-Phospho-L-aspartate. Reaction R00480 (lysC), as in step 1 of reaction sequence 5.
2. 4-Phospho-L-aspartate => L-Aspartate 4-semialdehyde. Reaction R02291 (asd), as in step 2 of reaction sequence 5.
3. L-Aspartate 4-semialdehyde => L-Homoserine. Reaction R01773 (thrA), as in step 3 of reaction sequence 5. Alternatively: Reaction R01775 (thrA), as in step 3 of reaction sequence 5.
4. L-Homoserine => O-Succinyl-L-homoserine. Succinyl-CoA + L-Homoserine <=> CoA + O-Succinyl-L-homoserine (R01777, EC 2.3.1.46). Catalysed by homoserine O-acetyltransferase/O-succinyltransferase: metX (SVXHr_0968).
5. O-Succinyl-L-homoserine => L-Cystathionine. O-Succinyl-L-homoserine + L-Cysteine <=> L-Cystathionine + Succinate (R03260, EC 2.5.1.48). Catalysed by cystathionine gamma-synthase: metB (SVXHr_0693).
6. From the product of step 3: L-Homoserine => O-Phospho-L-homoserine. Reaction R01771 (thrB), as in step 4 of reaction sequence 5.
7. O-Phospho-L-homoserine => L-Cystathionine. Reaction R13363. No gene is listed for this step.
8. L-Cystathionine => L-Homocysteine. Reaction R01286. No gene is listed for this step.
9. L-Homocysteine => L-Methionine. 5-Methyltetrahydropteroyltri-L-glutamate + L-Homocysteine <=> Tetrahydropteroyltri-L-glutamate + L-Methionine (R04405, EC 2.1.1.14). Catalysed by 5-methyltetrahydropteroyltriglutamate--homocysteine methyltransferase: metE (SVXHr_1426), metE2 (SVXHr_1427).

## Reaction sequence 15 (genes listed for only part of it)
1. Phosphoenolpyruvate + D-Erythrose 4-phosphate => 2-Dehydro-3-deoxy-D-arabino-heptonate 7-phosphate. Reaction R01826. No gene is listed for this step.
2. 2-Dehydro-3-deoxy-D-arabino-heptonate 7-phosphate => 3-Dehydroquinate. Reaction R03083. No gene is listed for this step.
3. 3-Dehydroquinate => 3-Dehydroshikimate. 3-Dehydroquinate <=> 3-Dehydroshikimate + H2O (R03084, EC 4.2.1.10). Catalysed by 3-dehydroquinate dehydratase I: aroD (SVXHr_0432).
4. 3-Dehydroshikimate => Shikimate. Shikimate + NADP+ <=> 3-Dehydroshikimate + NADPH + H+ (R02413, EC 1.1.1.25). Catalysed by shikimate dehydrogenase: aroE (SVXHr_2083).
5. Shikimate => Shikimate 3-phosphate. ATP + Shikimate <=> ADP + Shikimate 3-phosphate (R02412, EC 2.7.1.71). Catalysed by shikimate kinase: aroK (SVXHr_1558).
6. Shikimate 3-phosphate => 5-O-(1-Carboxyvinyl)-3-phosphoshikimate. Phosphoenolpyruvate + Shikimate 3-phosphate <=> Orthophosphate + 5-O-(1-Carboxyvinyl)-3-phosphoshikimate (R03460, EC 2.5.1.19). Catalysed by 3-phosphoshikimate 1-carboxyvinyltransferase: aroA (SVXHr_1100).
7. 5-O-(1-Carboxyvinyl)-3-phosphoshikimate => Chorismate. 5-O-(1-Carboxyvinyl)-3-phosphoshikimate <=> Chorismate + Orthophosphate (R01714, EC 4.2.3.5). Catalysed by chorismate synthase: aroC (SVXHr_1512).

## Reaction sequence 16 (genes listed for only part of it)
1. L-2-Aminoadipate => LysW-gamma-L-alpha-aminoadipate. Reaction R09775. No gene is listed for this step.
2. LysW-gamma-L-alpha-aminoadipate => LysW-gamma-L-alpha-aminoadipyl 6-phosphate. LysW-gamma-L-alpha-aminoadipate + ATP <=> LysW-gamma-L-alpha-aminoadipyl 6-phosphate + ADP (R09776, EC 2.7.2.17). Catalysed by [amino group carrier protein]-L-2-aminoadipate/L-glutamate 6-kinase: argB.
3. LysW-gamma-L-alpha-aminoadipyl 6-phosphate => LysW-gamma-L-alpha-aminoadipate 6-semialdehyde. LysW-gamma-L-alpha-aminoadipyl 6-phosphate + NADPH + H+ <=> LysW-gamma-L-alpha-aminoadipate 6-semialdehyde + NADP+ + Orthophosphate (R09777, EC 1.2.1.103). Catalysed by [amino group carrier protein]-6-phospho-L-2-aminoadipate/5-phospho-L-glutamate reductase: argC.
4. LysW-gamma-L-alpha-aminoadipate 6-semialdehyde => LysW-gamma-L-lysine. LysW-gamma-L-alpha-aminoadipate 6-semialdehyde + L-Glutamate <=> LysW-gamma-L-lysine + 2-Oxoglutarate (R09778, EC 2.6.1.118). Catalysed by [amino-group carrier protein]-gamma-(L-lysyl/L-ornithyl)-L-glutamate aminotransferase: argD.
5. LysW-gamma-L-lysine => L-Lysine. LysW-gamma-L-lysine + H2O <=> L-Lysine + alpha-Aminoadipate carrier protein LysW (R09779, EC 3.5.1.130). Catalysed by [amino group carrier protein]-lysine/ornithine hydrolase: argE.

## Reaction sequence 17
1. Chorismate <=> Prephenate (R01715, EC 5.4.99.5). Catalysed by chorismate mutase: pheA1 (SVXHr_1559).
2. Prephenate => Phenylpyruvate. Prephenate <=> Phenylpyruvate + H2O + CO2 (R01373, EC 4.2.1.51). Catalysed by prephenate dehydratase: pheA (SVXHr_0359).
3. Phenylpyruvate => L-Phenylalanine. L-Phenylalanine + 2-Oxoglutarate <=> Phenylpyruvate + L-Glutamate (R00694, EC 2.6.1.1, 2.6.1.9). Catalysed by aspartate aminotransferase: aspB2 (SVXHr_0883), aspB3 (SVXHr_2026); histidinol-phosphate aminotransferase: hisC.

## Reaction sequence 18
1. Chorismate => Prephenate. Reaction R01715 (pheA1), as in step 1 of reaction sequence 17.
2. Prephenate => 3-(4-Hydroxyphenyl)pyruvate. Prephenate + NAD+ <=> 3-(4-Hydroxyphenyl)pyruvate + CO2 + NADH + H+ (R01728, EC 1.3.1.12). Catalysed by prephenate dehydrogenase: tyrA (SVXHr_1311).
3. 3-(4-Hydroxyphenyl)pyruvate => L-Tyrosine. L-Tyrosine + 2-Oxoglutarate <=> 3-(4-Hydroxyphenyl)pyruvate + L-Glutamate (R00734, EC 2.6.1.1, 2.6.1.9). Catalysed by aspartate aminotransferase: aspB2, aspB3; histidinol-phosphate aminotransferase: hisC.

## Reaction sequence 19 (genes listed for only part of it)
1. 3-Phospho-D-glycerate <=> 3-Phosphonooxypyruvate. 3-Phospho-D-glycerate + NAD+ <=> 3-Phosphonooxypyruvate + NADH + H+ (R01513, EC 1.1.1.95). Catalysed by D-3-phosphoglycerate dehydrogenase / 2-oxoglutarate reductase: serA (SVXHr_0134), serA2 (SVXHr_0281).
2. 3-Phosphonooxypyruvate <=> O-Phospho-L-serine. Reaction R04173. No gene is listed for this step.
3. O-Phospho-L-serine => L-Serine. O-Phospho-L-serine + H2O <=> L-Serine + Orthophosphate (R00582, EC 3.1.3.3). Catalysed by phosphoserine phosphatase: serB (SVXHr_1352).

## Further reactions
* L-Threonine => 2-Oxobutanoate. L-Threonine <=> 2-Oxobutanoate + Ammonia (R00996, EC 4.3.1.19). Catalysed by threonine dehydratase: ilvA (SVXHr_0103).
* L-Methionine => S-Adenosyl-L-methionine. Orthophosphate + Diphosphate + S-Adenosyl-L-methionine <=> ATP + L-Methionine + H2O (R00177, EC 2.5.1.6). Catalysed by S-adenosylmethionine synthetase: metK (SVXHr_1082).
* 2-Oxoglutarate + Acetyl-CoA => (R)-2-Hydroxybutane-1,2,4-tricarboxylate. Acetyl-CoA + H2O + 2-Oxoglutarate <=> (R)-2-Hydroxybutane-1,2,4-tricarboxylate + CoA (R00271, EC 2.3.3.14). Catalysed by methanogen homocitrate synthase: leuA (SVXHr_0597).
* D-Fructose 1,6-bisphosphate <=> D-Glyceraldehyde 3-phosphate. D-Fructose 1,6-bisphosphate <=> Glycerone phosphate + D-Glyceraldehyde 3-phosphate (R01068, EC 4.1.2.13). Catalysed by fructose-bisphosphate aldolase, class II: fbaA (SVXHr_1947); fructose-bisphosphate aldolase / 2-amino-3,7-dideoxy-D-threo-hept-6-ulosonate synthase: SVXHr_0435.
* L-Arogenate => L-Phenylalanine. L-Arogenate <=> L-Phenylalanine + H2O + CO2 (R00691, EC 4.2.1.51). Catalysed by prephenate dehydratase: pheA.
* D-Ribose 5-phosphate => 5-Phospho-alpha-D-ribose 1-diphosphate. ATP + D-Ribose 5-phosphate <=> AMP + 5-Phospho-alpha-D-ribose 1-diphosphate (R01049, EC 2.7.6.1). Catalysed by ribose-phosphate pyrophosphokinase: prsA (SVXHr_0083), prsA2 (SVXHr_0782).
* 3-Methyl-2-oxobutanoic acid => alpha-Isopropylmalate. alpha-Isopropylmalate + CoA <=> Acetyl-CoA + 3-Methyl-2-oxobutanoic acid + H2O (R01213, EC 2.3.3.13). Catalysed by 2-isopropylmalate synthase: leuA2 (SVXHr_1956).
* alpha-Isopropylmalate => (2R,3S)-3-Isopropylmalate. (2R,3S)-3-Isopropylmalate <=> alpha-Isopropylmalate (R10170, EC 4.2.1.33). Catalysed by 3-isopropylmalate/(R)-2-methylmalate dehydratase large subunit: leuC; 3-isopropylmalate/(R)-2-methylmalate dehydratase small subunit: leuD.
* (2R,3S)-3-Isopropylmalate => 4-Methyl-2-oxopentanoate. (2R,3S)-3-Isopropylmalate + NAD+ <=> 4-Methyl-2-oxopentanoate + CO2 + NADH + H+ (R10052, EC 1.1.1.85). Catalysed by 3-isopropylmalate dehydrogenase: leuB.
* L-Aspartate <=> Oxaloacetate. L-Aspartate + 2-Oxoglutarate <=> Oxaloacetate + L-Glutamate (R00355, EC 2.6.1.1). Catalysed by aspartate aminotransferase: aspB2, aspB3.
* L-Aspartate => L-Asparagine. ATP + L-Aspartate + L-Glutamine + H2O <=> AMP + Diphosphate + L-Asparagine + L-Glutamate (R00578, EC 6.3.5.4). Catalysed by asparagine synthase (glutamine-hydrolysing): asnB2 (SVXHr_0490), asnB3 (SVXHr_0865).
* L-Glutamate => L-Glutamine. ATP + L-Glutamate + Ammonia <=> ADP + Orthophosphate + L-Glutamine (R00253, EC 6.3.1.2). Catalysed by glutamine synthetase: glnA (SVXHr_0090).
* L-Glutamine => L-Glutamate. 2 L-Glutamate + NADP+ <=> L-Glutamine + 2-Oxoglutarate + NADPH + H+ (R00114, EC 1.4.1.13). Catalysed by glutamate synthase (NADPH) small chain: gltD (SVXHr_1985).
* Glycine <=> L-Serine. 5,10-Methylenetetrahydrofolate + Glycine + H2O <=> Tetrahydrofolate + L-Serine (R00945, EC 2.1.2.1). Catalysed by glycine hydroxymethyltransferase: glyA (SVXHr_1638).
* L-Serine => Pyruvate. L-Serine <=> Pyruvate + Ammonia (R00220, EC 4.3.1.19). Catalysed by threonine dehydratase: ilvA.
* (S)-1-Pyrroline-5-carboxylate => L-Proline. L-Proline + NAD+ <=> (S)-1-Pyrroline-5-carboxylate + NADH + H+ (R01248, EC 1.5.1.2). Catalysed by pyrroline-5-carboxylate reductase: proC.
* O-Phospho-L-serine => L-Cysteine. O-Phospho-L-serine + Hydrogen sulfide <=> L-Cysteine + Orthophosphate (R07274, EC 2.5.1.47). Catalysed by cysteine synthase: cysK, cysK2, cysK3, cysK4.
* L-Histidinol => L-Histidine. L-Histidinol + 2 NAD+ + H2O <=> L-Histidine + 2 NADH + 2 H+ (R01158, EC 1.1.1.23). Catalysed by histidinol dehydrogenase: hisD.
* L-Leucine <=> 4-Methyl-2-oxopentanoate. L-Leucine + 2-Oxoglutarate <=> 4-Methyl-2-oxopentanoate + L-Glutamate (R01090, EC 2.6.1.42). Catalysed by branched-chain amino acid aminotransferase: ilvE, ilvE2, ilvE3.

The pathway described above: Biosynthesis of amino acids - Halorhabdus sp. SVX81
KEGG pathway hasv01230
Class: Pathway map

## Modules complete in this genome
* Valine/isoleucine biosynthesis, pyruvate => valine / 2-oxobutanoate => isoleucine (M00019)
* Cysteine biosynthesis, serine => cysteine (M00021)
* Tryptophan biosynthesis, chorismate => tryptophan (M00023)
* Histidine biosynthesis, PRPP => histidine (M00026)
* Citrate cycle, first carbon oxidation, oxaloacetate => 2-oxoglutarate (M00010)
* Glycolysis, core module involving three-carbon compounds (M00002)
* PRPP biosynthesis, ribose-5P => PRPP (M00005)
* Pentose phosphate pathway, non-oxidative phase, fructose-6P => ribose-5P (M00007)
* Proline biosynthesis, glutamate => proline (M00015)
* Threonine biosynthesis, aspartate => homoserine => threonine (M00018)
* Ornithine biosynthesis, mediated by LysW, glutamate => ornithine (M00763)
* Isoleucine biosynthesis, pyruvate => 2-oxobutanoate (M00535)
* Isoleucine biosynthesis, threonine => 2-oxobutanoate => isoleucine (M00570)
* Leucine biosynthesis, 2-oxoisovalerate => 2-oxoisocaproate (M00432)
* Arginine biosynthesis, ornithine => arginine (M00844)
